AGORA2 Escherichia coli DEC10A: Peptide metabolism
Organism: Escherichia coli DEC10A
18 reactions and 10 genes.

1. Hydrolysis of L-alanyl-L-aspartate (ALAASP1c), EC 3.4.11.23
   L-alanyl-L-aspartate + H2O <=> L-alanine + L-aspartate  (cytosol)
   Genes: (WP_001018204.1 or BD17_RS01540) or BD17_RS27150 or BD17_RS16225 or BD17_RS05850 or BD17_RS01895 or BD17_RS05310 or (BD17_RS16910 or WP_000133582.1) or (BD17_RS00210 or BD17_RS05310)

2. Hydrolysis of L-alanyl-L-glutamine (ALAGLN1c), EC 3.4.11.23
   L-alanyl-L-glutamine + H2O <=> L-alanine + L-glutamine  (cytosol)
   Genes: (BD17_RS01540 or WP_001018204.1) or BD17_RS27150 or BD17_RS16225 or BD17_RS05850 or BD17_RS01895 or BD17_RS05310 or (WP_000133582.1 or BD17_RS16910) or (BD17_RS00210 or BD17_RS05310)

3. Hydrolysis of L-alanyl-L-glutamate (ALAGLU1c), EC 3.4.11.23
   L-alanyl-L-glutamate + H2O <=> L-alanine + L-glutamate  (cytosol)
   Genes: (BD17_RS01540 or WP_001018204.1) or BD17_RS27150 or BD17_RS16225 or BD17_RS05850 or BD17_RS01895 or BD17_RS05310 or (BD17_RS16910 or WP_000133582.1) or (BD17_RS00210 or BD17_RS05310)

4. Hydrolysis of L-alanylglycine (ALAGLY1c), EC 3.4.11.23
   L-alanylglycine + H2O <=> L-alanine + Glycine  (cytosol)
   Genes: (BD17_RS01540 or WP_001018204.1) or BD17_RS27150 or BD17_RS16225 or BD17_RS05850 or BD17_RS01895 or BD17_RS05310 or (BD17_RS16910 or WP_000133582.1) or (BD17_RS00210 or BD17_RS05310)

5. Hydrolysis of L-alanyl-L-histidine (ALAHIS1c), EC 3.4.11.23
   L-alanyl-L-histidine + H2O <=> L-alanine + L-histidine  (cytosol)
   Genes: (BD17_RS01540 or WP_001018204.1) or BD17_RS27150 or BD17_RS16225 or BD17_RS05850 or BD17_RS01895 or BD17_RS05310 or (BD17_RS16910 or WP_000133582.1) or (BD17_RS00210 or BD17_RS05310)

6. Hydrolysis of L-alanyl-L-leucine (ALALEU1c), EC 3.4.11.23
   L-alanyl-L-leucine + H2O <=> L-alanine + L-leucine  (cytosol)
   Genes: (WP_001018204.1 or BD17_RS01540) or BD17_RS27150 or BD17_RS16225 or BD17_RS05850 or BD17_RS01895 or BD17_RS05310 or (WP_000133582.1 or BD17_RS16910) or (BD17_RS00210 or BD17_RS05310)

7. Hydrolysis of L-alanyl-L-threonine (ALATHR1c), EC 3.4.11.23
   L-alanyl-L-threonine + H2O <=> L-alanine + L-threonine  (cytosol)
   Genes: (BD17_RS01540 or WP_001018204.1) or BD17_RS27150 or BD17_RS16225 or BD17_RS05850 or BD17_RS01895 or BD17_RS05310 or (BD17_RS16910 or WP_000133582.1) or (BD17_RS05310 or BD17_RS00210)

8. Hydrolysis of L-methionyl-L-alanine (METALA1c), EC 3.4.11.23
   H2O + L-methionyl-L-alanine <=> L-alanine + L-methionine  (cytosol)
   Genes: (BD17_RS01540 or WP_001018204.1) or BD17_RS27150 or BD17_RS16225 or BD17_RS05850 or BD17_RS01895 or BD17_RS05310 or (BD17_RS16910 or WP_000133582.1) or (BD17_RS05310 or BD17_RS00210)

9. Hydrolysis of Glycyl-L-methionine (GLYMET1c), EC 3.4.11.23
   Glycyl-L-methionine + H2O <=> Glycine + L-methionine  (cytosol)
   Genes: (BD17_RS01540 or WP_001018204.1) or BD17_RS27150 or BD17_RS16225 or BD17_RS05850 or BD17_RS01895 or BD17_RS05310 or (BD17_RS16910 or WP_000133582.1) or (BD17_RS05310 or BD17_RS00210)

10. Hydrolysis of Glycyl-L-asparagine (GLYASN1c), EC 3.4.11.23
   Glycyl-L-asparagine + H2O <=> L-asparagine + Glycine  (cytosol)
   Genes: (WP_001018204.1 or BD17_RS01540) or BD17_RS27150 or BD17_RS16225 or BD17_RS05850 or BD17_RS01895 or BD17_RS05310 or (WP_000133582.1 or BD17_RS16910) or (BD17_RS05310 or BD17_RS00210)

11. Hydrolysis of Glycyl-L-aspartate (GLYASP1c), EC 3.4.11.23
   Glycyl-L-aspartate + H2O <=> L-aspartate + Glycine  (cytosol)
   Genes: (WP_001018204.1 or BD17_RS01540) or BD17_RS27150 or BD17_RS16225 or BD17_RS05850 or BD17_RS01895 or BD17_RS05310 or (WP_000133582.1 or BD17_RS16910) or (BD17_RS05310 or BD17_RS00210)

12. Hydrolysis of Glycyl-L-glutamine (GLYGLN1c), EC 3.4.11.23
   Glycyl-L-glutamine + H2O <=> L-glutamine + Glycine  (cytosol)
   Genes: (BD17_RS01540 or WP_001018204.1) or BD17_RS27150 or BD17_RS16225 or BD17_RS05850 or BD17_RS01895 or BD17_RS05310 or (WP_000133582.1 or BD17_RS16910) or (BD17_RS00210 or BD17_RS05310)

13. Hydrolysis of Glycyl-L-glutamate (GLYGLU1c), EC 3.4.11.23
   Glycyl-L-glutamate + H2O <=> L-glutamate + Glycine  (cytosol)
   Genes: (BD17_RS01540 or WP_001018204.1) or BD17_RS27150 or BD17_RS16225 or BD17_RS05850 or BD17_RS01895 or BD17_RS05310 or (BD17_RS16910 or WP_000133582.1) or (BD17_RS00210 or BD17_RS05310)

14. Hydrolysis of Glycylleucine (GLYLEUHYDROc), EC 3.4.11.2
   Glycylleucine + H2O <=> Glycine + L-leucine  (cytosol)
   Genes: (WP_001018204.1 or BD17_RS01540) or BD17_RS27150 or BD17_RS16225 or BD17_RS05850 or BD17_RS01895 or BD17_RS05310 or (WP_000133582.1 or BD17_RS16910) or (BD17_RS05310 or BD17_RS00210)

15. Hydrolysis of Glycylphenylalanine (GLYPHEHYc), EC 3.4.11.2
   Glycylphenylalanine + H2O <=> Glycine + L-phenylalanine  (cytosol)
   Genes: (BD17_RS01540 or WP_001018204.1) or BD17_RS27150 or BD17_RS16225 or BD17_RS05850 or BD17_RS01895 or BD17_RS05310 or (BD17_RS16910 or WP_000133582.1) or (BD17_RS00210 or BD17_RS05310)

16. Hydrolysis of Prolylglycine (GLYPROPRO1c), EC 3.4.13.18
   Glycylproline + H2O <=> Glycine + L-proline  (cytosol)
   Genes: (WP_001018204.1 or BD17_RS01540) or BD17_RS27150 or BD17_RS16225 or BD17_RS05850 or BD17_RS01895 or BD17_RS05310 or (BD17_RS16910 or WP_000133582.1) or (BD17_RS00210 or BD17_RS05310)

17. Hydrolysis of Glycyl-L-tyrosine (GLYTYR1c), EC 3.4.11.23
   Glycyl-L-tyrosine + H2O <=> Glycine + L-tyrosine  (cytosol)
   Genes: (WP_001018204.1 or BD17_RS01540) or BD17_RS27150 or BD17_RS16225 or BD17_RS05850 or BD17_RS01895 or BD17_RS05310 or (BD17_RS16910 or WP_000133582.1) or (BD17_RS00210 or BD17_RS05310)

18. Gly-Cys aminopeptidase (AMPTASEGC)
   Gly-Cys + H2O => L-cysteine + Glycine  (cytosol)
   Genes: (BD17_RS01540 or WP_001018204.1) or BD17_RS27150 or BD17_RS16225 or BD17_RS05850 or BD17_RS01895 or BD17_RS05310 or (BD17_RS16910 or WP_000133582.1) or (BD17_RS05310 or BD17_RS00210)